One subsystem of Model Exported from COBRA Toolbox (hongzhonglu/yeast_GEM_multi_omics_analysis), a genome-scale metabolic model of Saccharomyces cerevisiae S288C: 10 reactions and 13 genes.

1. acetyl-CoA synthetase
   acetate + ATP + CoA => acetyl-CoA + AMP + diphosphate  (cytoplasm)
   Genes: ACS1 or ACS2

2. acetyl-CoA synthetase nuclear
   acetate + ATP + CoA => acetyl-CoA + AMP + diphosphate  (cytoplasm)
   Genes: ACS2

3. homocitrate synthase
   2-oxoglutarate + acetyl-CoA + H2O => CoA + H+ + homocitrate  (cytoplasm)
   Genes: LYS21 or LYS20
   Note: MetaNetX ID curated (PR #220)

4. aldehyde dehydrogenase (acetylaldehyde, NADP)
   acetaldehyde + H2O + NADP(+) => acetate + 2 H+ + NADPH  (cytoplasm)
   Genes: ALD5 or ALD4

5. L-lactaldehyde:NADP+ 1-oxidoreductase
   H+ + methylglyoxal + NADPH => (S)-lactaldehyde + NADP(+)  (cytoplasm)
   Genes: GRE3 or GRE2

6. lactaldehyde dehydrogenase
   (S)-lactaldehyde + H2O + NAD => (S)-lactate + 2 H+ + NADH  (cytoplasm)
   Genes: GRE2

7. malic enzyme (NADP)
   (S)-malate + NADP(+) => CO2 + NADPH + pyruvate  (cytoplasm)
   Genes: MAE1

8. (R)-2-hydroxyglutarate:pyruvate oxidoreductase
   pyruvate + 2-hydroxyglutarate => (R)-lactate + 2-oxoglutarate  (cytoplasm)
   Genes: DLD2 or DLD3

9. homocitrate synthase
   2-oxoglutarate + acetyl-CoA + H2O => CoA + H+ + homocitrate  (cytoplasm)
   Genes: LYS21 or LYS20
   Note: MetaNetX ID curated (PR #220)

10. pyruvate carboxylase
   ATP + bicarbonate + pyruvate => ADP + H+ + oxaloacetate + phosphate  (cytoplasm)
   Genes: PYC2 or PYC1

Genes: ACS1, ACS2, ALD5, ALD4, LYS21, LYS20, GRE3, GRE2, MAE1, PYC2, PYC1, DLD2, DLD3

Subsystem: Pyruvate metabolism